One subsystem of KBase model GCF_000019225.1, a genome-scale metabolic model of Cellvibrio japonicus Ueda107: 19 reactions and 18 genes.
The model file names no subsystems; reactions are grouped by the subsystem or pathway that their identifiers have in BiGG, VMH, KEGG or MetaCyc, so a group may be only a fragment of its pathway.

reaction | equation | compartment | EC | gene rule | PMID
N2-succinyl-L-ornithine:2-oxoglutarate 5-aminotransferase | 2-Oxoglutarate + N2-Succinyl-L-ornithine <=> L-Glutamate + N-Succinyl-L-glutamate 5-semialdehyde | cytosol | 2.6.1.13, 2.6.1.81 | CJA_RS18075 and CJA_RS15700 | -
ATP:L-glutamate 5-phosphotransferase | ATP + L-Glutamate <=> ADP + L-Glutamyl 5-phosphate | cytosol | 2.7.2.11 | CJA_RS02265 | -
L-glutamate-5-semialdehyde:NADP+ 5-oxidoreductase (phosphorylating) | NADPH + H+ + L-Glutamyl 5-phosphate => NADP + Phosphate + L-Glutamate5-semialdehyde | cytosol | 1.2.1.41 | CJA_RS03845 | -
L-glutamate 5-semialdehyde dehydratase (spontaneous) | L-Glutamate5-semialdehyde => H2O + H+ + 1-Pyrroline-5-carboxylate | cytosol | - | - | -
L-Proline:NADP+ 5-oxidoreductase | NADP + L-Proline <=> NADPH + 2 H+ + 1-Pyrroline-5-carboxylate | cytosol | 1.5.1.2 | CJA_RS00435 | -
L-Proline:NAD+ 5-oxidoreductase | NAD + L-Proline <=> NADH + 2 H+ + 1-Pyrroline-5-carboxylate | cytosol | 1.5.1.2 | CJA_RS00435 | -
L-Ornithine:2-oxo-acid aminotransferase | 2-Oxoglutarate + Ornithine <=> L-Glutamate + L-Glutamate5-semialdehyde | cytosol | 2.6.1.13 | CJA_RS18075 and CJA_RS15700 | -
Acetyl-CoA:L-glutamate N-acetyltransferase | Acetyl-CoA + L-Glutamate => CoA + H+ + N-Acetyl-L-glutamate | cytosol | 2.3.1.1 | CJA_RS14035 and CJA_RS02350 | -
N2-Acetyl-L-ornithine:L-glutamate N-acetyltransferase | L-Glutamate + N-Acetylornithine <=> Ornithine + N-Acetyl-L-glutamate | cytosol | 2.3.1.35 | CJA_RS14035 | -
L-ornithine carboxy-lyase (putrescine-forming) | Ornithine + H+ => CO2 + Putrescine | cytosol | 4.1.1.17 | CJA_RS17560 | -
N2-Acetyl-L-ornithine amidohydrolase | H2O + N-Acetylornithine <=> Acetate + Ornithine | cytosol | 3.5.1.14, 3.5.1.16 | CJA_RS02355 | -
Carbamoyl-phosphate:L-ornithine carbamoyltransferase | Ornithine + Carbamoylphosphate => Phosphate + H+ + Citrulline | cytosol | 2.1.3.3 | CJA_RS13855 | -
ATP:N-acetyl-L-glutamate 5-phosphotransferase | ATP + N-Acetyl-L-glutamate <=> ADP + n-acetylglutamyl-phosphate | cytosol | 2.7.2.8 | CJA_RS16990 | -
N-acetyl-L-glutamate-5-semialdehyde:NADP+ 5-oxidoreductase (phosphrylating) | NADPH + H+ + n-acetylglutamyl-phosphate => NADP + Phosphate + 2-Acetamido-5-oxopentanoate | cytosol | 1.2.1.38 | CJA_RS04365 | -
N2-Acetyl-L-ornithine:2-oxoglutarate aminotransferase | 2-Oxoglutarate + N-Acetylornithine <=> L-Glutamate + 2-Acetamido-5-oxopentanoate | cytosol | 2.6.1.11 | CJA_RS13850 and CJA_RS18075 and CJA_RS15700 | -
4-Guanidinobutanamide amidohydrolase | H2O + 4-Guanidinobutanamide => NH3 + 4-Guanidinobutanoate | cytosol | 3.5.1.4 | CJA_RS09490 and CJA_RS08070 | -
L-arginine carboxy-lyase (agmatine-forming) | L-Arginine + H+ => CO2 + Agmatine | cytosol | 4.1.1.19 | CJA_RS07370 or CJA_RS17560 | -
Agmatine iminohydrolase | H2O + Agmatine => NH3 + N-Carbamoylputrescine | cytosol | 3.5.3.12 | CJA_RS08065 | -
Urea-1-carboxylate amidohydrolase | H2O + 3 H+ + Allophanate => 2 CO2 + 2 NH3 | cytosol | 3.5.1.54 | CJA_RS06100 | -

Genes: CJA_RS18075, CJA_RS15700, CJA_RS02265, CJA_RS14035, CJA_RS02350, CJA_RS17560, CJA_RS13850, CJA_RS09490, CJA_RS08070, CJA_RS07370, CJA_RS16990, CJA_RS00435, CJA_RS02355, CJA_RS03845, CJA_RS04365, CJA_RS06100, CJA_RS08065, CJA_RS13855

Subsystem: Arginine and proline metabolism